One subsystem of blankName (saracardoso/Metabolic_Models), a genome-scale metabolic model of Homo sapiens: 18 reactions and 18 genes.

reaction | equation | compartment | EC | gene rule | PMID
MAR04657 | 2-amino-3-oxoadipate + H+ → 5-aminolevulinate + CO2 | mitochondria | 2.3.1.37 | ALAS1 or ALAS2 or CPNE7 | 7592562 Closed in the default model.
MAR04744 | 2 5-aminolevulinate → H+ + 2 H2O + porphobilinogen | cytosol | 4.2.1.24 | ALAD | 15144063, 2394940
MAR04746 | H2O + 4 porphobilinogen → 4 H+ + hydroxymethylbilane + 4 NH3 | cytosol | 2.5.1.61 | HMBS | 1418238
MAR04748 | hydroxymethylbilane → H2O + uroporphyrinogen III | cytosol | 4.2.1.75 | UROS | 3138984, 6466301, 7092213
MAR04750 | 4 H+ + uroporphyrinogen III → 4 CO2 + coproporphyrinogen III | cytosol | 4.1.1.37 | UROD | -
MAR04752 | coproporphyrinogen III + 2 H+ + O2 → 2 CO2 + 2 H2O + protoporphyrinogen IX | cytosol | 1.3.3.3 | CPOX | 11248690, 16176984, 16239244
MAR04757 | 3 O2 + protoporphyrinogen IX → 3 H2O2 + protoporphyrin | cytosol | 1.3.3.4 | PPOX | -
MAR04770 | coproporphyrin III + 6 H+ ⇌ coproporphyrinogen III | cytosol | - | - | 11281297
MAR04769 | 6 H+ + uroporphyrin I ⇌ uroporphyrinogen III | cytosol | - | - | 11281297
MAR04771 | H2O + uroporphyrinogen I ⇌ hydroxymethylbilane | cytosol | - | - | -
MAR04755 | 3 O2 + protoporphyrinogen IX → 3 H2O2 + protoporphyrin | mitochondria | 1.3.3.4 | PPOX | 14535846, 16621625, 9578577
MAR04758 | Fe2+ [mitochondria] + protoporphyrin [mitochondria] → 2 H+ [cytosol] + heme [mitochondria] | several | 4.99.1.1 | FECH | 11175906, 11215517, 11853551, 11947230, 1624416, 182145, 2310748, 3196293, 3702737, 406931, 6425295, 7309736, 8818224, 9712849, 9808757 Closed in the default model.
MAR04764 | biliverdin + H+ + NADH → bilirubin + NAD+ | cytosol | 1.3.1.24 | BLVRB or BLVRA | -
MAR04772 | 4 H+ + uroporphyrinogen I → 4 CO2 + coproporphyrinogen I | cytosol | 4.1.1.37 | UROD | 17360334
MAR04773 | coproporphyrin I + 6 H+ ⇌ coproporphyrinogen I | cytosol | - | - | 11281297
MAR08634 | biliverdin + H+ + NADPH → bilirubin + NADP+ | cytosol | 1.5.1.30, 1.3.1.24 | BLVRB or BLVRA | -
MAR03991 | 4 Fe2+ + 4 H+ + O2 → 4 Fe3+ + 2 H2O | extracellular | 1.16.3.1 | CP or HPS3 or FXN or FTH1 or FTMT | 16405854, 2154449, 9162052, 9722559
MAR06395 | ascorbate + 2 Fe3+ → dehydroascorbic acid + 2 Fe2+ + 2 H+ | extracellular | 1.-.-.- | CYBRD1 | -

Genes: CP, HPS3, FXN, FTH1, FTMT, ALAS1, ALAS2, CPNE7, ALAD, HMBS, UROS, UROD, CPOX, PPOX, FECH, BLVRB, BLVRA, CYBRD1

Subsystem: Porphyrin metabolism